One subsystem of filtered-Reactions.tbl (DriesClose/Validation-PaRMMoSaHN), a genome-scale metabolic model of an organism or community that the file does not name: 35 reactions and 6 genes.

reaction | equation | compartment | EC | gene rule | PMID
Acetyl-CoA:carbon-dioxide ligase (ADP-forming) | ATP + Acetyl-CoA + H2CO3 -> H+ + ADP + Phosphate + Malonyl-CoA | cytosol | 6.4.1.2 | BPNJPA_01085 and BPNJPA_07110 | -
Malonyl-CoA:[acyl-carrier-protein] S-malonyltransferase | Malonyl-CoA + ACP -> CoA + Malonyl-acyl-carrierprotein- | cytosol | 2.3.1.39 | BPNJPA_01115 | -
Octanoyl-[acyl-carrier protein]:malonyl-[acyl-carrier-protein] C-acyltransferase (decarboxylating) | H+ + Octanoyl-ACP + Malonyl-acyl-carrierprotein- -> CO2 + 3-oxodecanoyl-acp + ACP | cytosol | 2.3.1.179, 2.3.1.41 | BPNJPA_01105 or BPNJPA_01115 or BPNJPA_01130 | -
(3R)-3-Hydroxydecanoyl-[acyl-carrier-protein]:NADP+ oxidoreductase | H+ + NADPH + 3-oxodecanoyl-acp -> NADP + (R)-3-Hydroxydecanoyl-[acyl-carrier protein] | cytosol | 2.3.1.86 | BPNJPA_01115 | -
(3R)-3-Hydroxybutanoyl-[acyl-carrier-protein] hydro-lyase | (R)-3-Hydroxydecanoyl-[acyl-carrier protein] <-> H2O + (2E)-Decenoyl-[acp] | cytosol | 2.3.1.86 | BPNJPA_01115 | -
Decanoyl-[acyl-carrier protein]:malonyl-CoA C-acyltransferase(decarboxylating, oxoacyl- and enoyl-reducing) | H+ + NADH + (2E)-Decenoyl-[acp] -> NAD + Decanoyl-ACP | cytosol | 1.3.1.9 | BPNJPA_01115 or BPNJPA_01120 | -
Decanoyl-[acyl-carrier protein]:malonyl-[acyl-carrier-protein] C-acyltransferase (decarboxylating) | H+ + Decanoyl-ACP + Malonyl-acyl-carrierprotein- -> CO2 + 3-oxododecanoyl-acp + ACP | cytosol | 2.3.1.179, 2.3.1.41 | BPNJPA_01105 or BPNJPA_01115 or BPNJPA_01130 | -
(3R)-3-Hydroxydodecanoyl-[acyl-carrier-protein]:NADP+ oxidoreductase | NADP + D-3-Hydroxydodecanoyl-[acp] <-> H+ + NADPH + 3-oxododecanoyl-acp | cytosol | 2.3.1.86 | BPNJPA_01115 | -
acetyl-CoA:[acyl-carrier-protein] S-acetyltransferase | Acetyl-CoA + ACP <-> CoA + Acetyl-ACP | cytosol | 2.3.1.180 | BPNJPA_01115 or BPNJPA_01130 | -
Acyl-[acyl-carrier-protein]:malonyl-[acyl-carrier-protein] C-acyltransferase (decarboxylating) | H+ + Malonyl-acyl-carrierprotein- + Acetyl-ACP -> CO2 + Acetoacetyl-ACP + ACP | cytosol | 2.3.1.179, 2.3.1.41 | BPNJPA_01105 or BPNJPA_01115 or BPNJPA_01130 | -
(3R)-3-Hydroxybutanoyl-[acyl-carrier protein]:NADP+ oxidoreductase | NADP + (R)-3-Hydroxybutanoyl-[acyl-carrier protein] <-> H+ + NADPH + Acetoacetyl-ACP | cytosol | 2.3.1.86 | BPNJPA_01115 | -
Decanoyl-[acyl-carrier protein]:malonyl-CoA C-acyltransferase(decarboxylating, oxoacyl- and enoyl-reducing and thioester-hydrolysing) | H+ + NADPH + (2E)-Decenoyl-[acp] -> NADP + Decanoyl-ACP | cytosol | 2.3.1.86, 2.3.1.85 | BPNJPA_01115 | -
Tetradecanoyl-[acyl-carrier protein]:malonyl-[acyl-carrier-protein] C-acyltransferase (decarboxylating) | H+ + Myristoyl-ACP + Malonyl-acyl-carrierprotein- -> CO2 + 3-oxohexadecanoyl-acp + ACP | cytosol | 2.3.1.179, 2.3.1.41 | BPNJPA_01105 or BPNJPA_01115 or BPNJPA_01130 | -
(3R)-3-Hydroxypalmitoyl-[acyl-carrier-protein]:NADP+ oxidoreductase | NADP + R-3-hydroxypalmitoyl-acyl-carrierprotein- <-> H+ + NADPH + 3-oxohexadecanoyl-acp | cytosol | 2.3.1.86 | BPNJPA_01115 | -
dodecanoyl-[acyl-carrier-protein]:malonyl-[acyl-carrier-protein] C-acyltransferase (decarboxylating) | H+ + Dodecanoyl-ACP + Malonyl-acyl-carrierprotein- -> CO2 + 3-oxotetradecanoyl-acp + ACP | cytosol | 2.3.1.179, 2.3.1.41 | BPNJPA_01105 or BPNJPA_01115 or BPNJPA_01130 | -
(3R)-3-Hydroxytetradecanoyl-[acyl-carrier-protein]:NADP+ oxidoreductase | NADP + HMA <-> H+ + NADPH + 3-oxotetradecanoyl-acp | cytosol | 2.3.1.86 | BPNJPA_01115 | -
butyryl-[acyl-carrier protein]:malonyl-[acyl-carrier-protein] C-acyltransferase (decarboxylating) | H+ + Butyryl-ACP + Malonyl-acyl-carrierprotein- -> CO2 + 3-Oxohexanoyl-[acp] + ACP | cytosol | 2.3.1.179, 2.3.1.41 | BPNJPA_01105 or BPNJPA_01115 or BPNJPA_01130 | -
(3R)-3-Hydroxyhexanoyl-[acyl-carrier-protein]:NADP+ oxidoreductase | NADP + D-3-Hydroxyhexanoyl-[acp] <-> H+ + NADPH + 3-Oxohexanoyl-[acp] | cytosol | 2.3.1.86 | BPNJPA_01115 | -
hexanoyl-[acyl-carrier protein]:malonyl-[acyl-carrier-protein] C-acyltransferase (decarboxylating) | H+ + Hexanoyl-ACP + Malonyl-acyl-carrierprotein- -> CO2 + 3-oxooctanoyl-acp + ACP | cytosol | 2.3.1.179, 2.3.1.41 | BPNJPA_01105 or BPNJPA_01115 or BPNJPA_01130 | -
(3R)-3-Hydroxyoctanoyl-[acyl-carrier-protein]:NADP+ oxidoreductase | NADP + (R)-3-Hydroxyoctanoyl-[acyl-carrier protein] <-> H+ + NADPH + 3-oxooctanoyl-acp | cytosol | 2.3.1.86 | BPNJPA_01115 | -
Butyryl-[acyl-carrier protein]:malonyl-CoA C-acyltransferase(decarboxylating, oxoacyl- and enoyl-reducing) | H+ + NADH + But-2-enoyl-[acyl-carrier protein] -> NAD + Butyryl-ACP | cytosol | 1.3.1.9 | BPNJPA_01115 or BPNJPA_01120 | -
Dodecanoyl-[acyl-carrier protein]:malonyl-CoA C-acyltransferase(decarboxylating, oxoacyl- and enoyl-reducing) | H+ + NADH + (2E)-Dodecenoyl-[acp] -> NAD + Dodecanoyl-ACP | cytosol | 1.3.1.9 | BPNJPA_01115 or BPNJPA_01120 | -
(3R)-3-Hydroxybutanoyl-[acyl-carrier-protein] hydro-lyase | D-3-Hydroxyhexanoyl-[acp] <-> H2O + (2E)-Hexenoyl-[acp] | cytosol | 2.3.1.86 | BPNJPA_01115 | -
Hexanoyl-[acyl-carrier protein]:malonyl-CoA C-acyltransferase(decarboxylating, oxoacyl- and enoyl-reducing) | H+ + NADH + (2E)-Hexenoyl-[acp] -> NAD + Hexanoyl-ACP | cytosol | 1.3.1.9 | BPNJPA_01115 or BPNJPA_01120 | -
Hexanoyl-[acyl-carrier protein]:oxoacyl- and enoyl-reducing and thioester-hydrolysing) | H+ + NADPH + (2E)-Hexenoyl-[acp] -> NADP + Hexanoyl-ACP | cytosol | 2.3.1.86, 2.3.1.85 | BPNJPA_01115 or BPNJPA_01120 | -
(3R)-3-Hydroxypalmitoyl-[acyl-carrier-protein] hydro-lyase | R-3-hydroxypalmitoyl-acyl-carrierprotein- <-> H2O + (2E)-Hexadecenoyl-[acp] | cytosol | 2.3.1.86 | BPNJPA_01115 | -
Hexadecanoyl-[acyl-carrier protein]:malonyl-CoA C-acyltransferase(decarboxylating, oxoacyl- and enoyl-reducing) | H+ + NADH + (2E)-Hexadecenoyl-[acp] -> NAD + hexadecanoyl-acp | cytosol | 1.3.1.9 | BPNJPA_01115 or BPNJPA_01120 | -
Hexadecanoyl-[acyl-carrier protein:malonyl-CoA C-acyltransferase(decarboxylating, oxoacyl- and enoyl-reducing and thioester-hydrolysing) | H+ + NADPH + (2E)-Hexadecenoyl-[acp] -> NADP + hexadecanoyl-acp | cytosol | 2.3.1.86, 2.3.1.85 | BPNJPA_01115 | -
(3R)-3-Hydroxybutanoyl-[acyl-carrier-protein] hydro-lyase | (R)-3-Hydroxyoctanoyl-[acyl-carrier protein] -> H2O + (2E)-Octenoyl-[acp] | cytosol | 2.3.1.86 | BPNJPA_01115 | -
Octanoyl-[acyl-carrier protein]:malonyl-CoA C-acyltransferase(decarboxylating, oxoacyl- and enoyl-reducing) | H+ + NADH + (2E)-Octenoyl-[acp] -> NAD + Octanoyl-ACP | cytosol | 1.3.1.9 | BPNJPA_01115 or BPNJPA_01120 | -
Octanoyl-[acyl-carrier protein]:malonyl-CoA C-acyltransferase(decarboxylating, oxoacyl- and enoyl-reducing and thioester-hydrolysing) | H+ + NADPH + (2E)-Octenoyl-[acp] -> NADP + Octanoyl-ACP | cytosol | 2.3.1.86, 2.3.1.85 | BPNJPA_01115 or BPNJPA_01120 | -
(3R)-3-Hydroxypalmitoyl-[acyl-carrier-protein] hydro-lyase | HMA <-> H2O + (2E)-Tetradecenoyl-[acp] | cytosol | 2.3.1.86 | BPNJPA_01115 | -
Tetradecanoyl-[acyl-carrier protein]:malonyl-CoA C-acyltransferase(decarboxylating, oxoacyl- and enoyl-reducing) | H+ + NADH + (2E)-Tetradecenoyl-[acp] -> NAD + Myristoyl-ACP | cytosol | 1.3.1.9 | BPNJPA_01115 or BPNJPA_01120 | -
Tetradecanoyl-[acyl-carrier protein]:malonyl-CoA C-acyltransferase(decarboxylating, oxoacyl- and enoyl-reducing and thioester-hydrolysing) | H+ + NADPH + (2E)-Tetradecenoyl-[acp] -> NADP + Myristoyl-ACP | cytosol | 2.3.1.86, 2.3.1.85 | BPNJPA_01115 | -
Dodecanoyl-[acyl-carrier protein]: malonyl-CoA C-acyltransferase(decarboxylating, oxoacyl- and enoyl-reducing and thioester-hydrolysing) | H+ + NADPH + (2E)-Dodecenoyl-[acp] -> NADP + Dodecanoyl-ACP | cytosol | 2.3.1.86, 2.3.1.85 | BPNJPA_01115 or BPNJPA_01120 | -

Genes: BPNJPA_01085, BPNJPA_07110, BPNJPA_01115, BPNJPA_01120, BPNJPA_01105, BPNJPA_01130

Subsystem: fatty acid biosynthesis initiation (type I)